De Novo Triacylglycerol Biosynthesis TG(18:1(11Z)/22:5(7Z,10Z,13Z,16Z,19Z)/18:2(9Z,12Z)) (SMP0154952)

Organism: Bos taurus
Category: Metabolite Pathway / Metabolic
Propagated by homology from SMP0022107

Summary
A triglyceride (TG, triacylglycerol, TAG, or triacylglyceride) is an ester derived from glycerol and three fatty acids. Triglycerides are the main constituents of body fat in humans and other animals, as well as vegetable fat. They are also present in the blood to enable the bidirectional transference of adipose fat and blood glucose from the liver, and are a major component of human skin oils. (Wikipedia) De novo biosynthesis of triglycerides is also known as the phosphatidic acid pathway, and it is mainly associated with the liver and adipose tissue. All membrane-localized enzymes are coloured dark green in the image. First, dihydroxyacetone phosphate (or glycerone phosphate) from glycolysis is used by the cytosolic enzyme glycerol-3-phosphate dehydrogenase [NAD(+)] to synthesize sn-glycerol 3-phosphate. Second, the mitochondrial outer membrane enzyme glycerol-3-phosphate acyltransferase esterifies an acyl-group to the sn-1 position of sn-glycerol 3-phosphate to form 1-acyl-sn-glycerol 3-phosphate (lysophosphatidic acid or LPA). The next three steps are localized to the endoplasmic reticulum membrane. The enzyme 1-acyl-sn-glycerol-3-phosphate acyltransferase converts LPA into phosphatidic acid (1,2-diacyl-sn-glycerol 3-phosphate) by esterifying an acyl-group to the sn-2 position of the glycerol backbone. Next, magnesium-dependent phosphatidate phosphatase catalyzes the conversion of phosphatidic acid into diacylglycerol. Last, the enzyme diacylglycerol O-acyltransferase synthesizes triacylglycerol from diacylglycerol and a fatty acyl-CoA.

Reactions among these elements
1. Dihydroxyacetone phosphate + NADH => Glycerol 3-phosphate + NAD; enzyme: Glycerol-3-phosphate dehydrogenase [NAD(+)], cytoplasmic (GPD1)
2. cis-Vaccenoyl-CoA + Glycerol 3-phosphate => Coenzyme A + LysoPA(18:1(11Z)/0:0); enzyme: Glycerol-3-phosphate acyltransferase (GNPAT), glycerol-3-phosphate acyltransferase
3. LysoPA(18:1(11Z)/0:0) + Clupanodonoyl-CoA => Coenzyme A + PA(18:1(11Z)/22:5(7Z,10Z,13Z,16Z,19Z)); enzyme: 1-Acyl-sn-glycerol-3-phosphate acyltransferase (AGPAT1)
4. PA(18:1(11Z)/22:5(7Z,10Z,13Z,16Z,19Z)) + Water => DG(18:1(11Z)/22:5(7Z,10Z,13Z,16Z,19Z)/0:0) + Phosphate; enzyme: Phosphatidate phosphatase
5. DG(18:1(11Z)/22:5(7Z,10Z,13Z,16Z,19Z)/0:0) + Linoleoyl-CoA => TG(18:1(11Z)/22:5(7Z,10Z,13Z,16Z,19Z)/18:2(9Z,12Z)) + Coenzyme A; enzyme: Diacylglycerol O-acyltransferase

Proteins
Glycerol-3-phosphate dehydrogenase [NAD(+)], cytoplasmic (GPD1, Q5EA88)

Metabolites
cis-Vaccenoyl-CoA; Clupanodonoyl-CoA; Coenzyme A; DG(18:1(11Z)/22:5(7Z,10Z,13Z,16Z,19Z)/0:0); Dihydroxyacetone phosphate; Glycerol 3-phosphate; Hydrogen Ion; Linoleoyl-CoA; LysoPA(18:1(11Z)/0:0); NAD; NADH; PA(18:1(11Z)/22:5(7Z,10Z,13Z,16Z,19Z)); Phosphate; TG(18:1(11Z)/22:5(7Z,10Z,13Z,16Z,19Z)/18:2(9Z,12Z)); Water

References
PMID 16305752, PMID 16276094, PMID 11860120, PMID 19393038, PMID 11827942, PMID 12077321